Propanoate metabolism in Aliivibrio fischeri ES114
Subsystem of KBase model GCF_000011805.1, a genome-scale metabolic model of Aliivibrio fischeri ES114. It holds 8 reactions and 8 genes.
The model file names no subsystems; reactions are grouped by the subsystem or pathway that their identifiers have in BiGG, VMH, KEGG or MetaCyc, so a group may be only a fragment of its pathway.

- CoA + 2-Oxobutyrate <=> Formate + Propionyl-CoA in the cytosol. propanoyl-CoA:formate C-propanoyltransferase (EC 2.3.1.-, 2.3.1.54), encoded by pflB [VF_1590] and pflB [VF_A0142] and grcA [VF_2115].
- Phosphate + Propionyl-CoA <=> CoA + Propionyl phosphate in the cytosol. propanoyl-CoA:phosphate propanoyltransferase (EC 2.3.1.-, 2.3.1.222, 2.3.1.8), encoded by pta [VF_0836].
- ATP + Propionate <=> ADP + Propionyl phosphate in the cytosol. ATP:propanoate phosphotransferase (EC 2.7.2.1, 2.7.2.15), encoded by VF_RS17430 [VF_A0794] and VF_RS04385 [VF_0837].
- ATP + CoA + Propionate <=> ADP + Phosphate + Propionyl-CoA in the cytosol. Propanoate:CoA ligase (ADP-forming) (EC 6.2.1.13), encoded by acs [VF_2383].
- Glycerone-phosphate => Phosphate + 2-Oxopropanal in the cytosol. glycerone-phosphate phosphate-lyase (methylglyoxal-forming) (EC 4.2.3.3), encoded by VF_RS08400 [VF_1621].
- PPi + Propionyladenylate => ATP + Propionate in the cytosol. ATP:propanoate adenylyltransferase (EC 6.2.1.1, 6.2.1.17), encoded by acs [VF_2383].
- CoA + Propionyladenylate => AMP + H+ + Propionyl-CoA in the cytosol. Propionyladenylate:CoA propionyltransferase (EC 6.2.1.1, 6.2.1.17), encoded by acs [VF_2383].
- Methylisocitrate <=> H2O + cis-2-Methylaconitate in the cytosol. (2S,3R)-3-Hydroxybutane-1,2,3-tricarboxylate hydro-lyase (EC 4.2.1.99), encoded by acnB [VF_2158].